Exchange/demand reaction in Escherichia coli B41
Subsystem of AGORA2 Escherichia coli B41, a genome-scale metabolic model of Escherichia coli B41, version 2.01. It holds 576 reactions and 113 genes.

1. Demand for ATP, Cytosolic
   ATP + Water => ADP + proton + hydrogenphosphate  (cytosol)

2. DNA replication
   => DNA replication  (cytosol)
   Genes: ECB41_RS09475 and (ECB41_RS0223510 or ECB41_RS25970 or ECB41_RS18110 or ECB41_RS02470) and ECB41_RS22265 and unknown genes and ECB41_RS03085 and ECB41_RS19825 and unknown gene and ECB41_RS04235 and (ECB41_RS04230 or WP_000059111.1) and unknown gene and ECB41_RS09430 and ECB41_RS12975 and unknown genes and (ECB41_RS04245 or WP_000072067.1) and unknown gene and (WP_000918827.1 or ECB41_RS09260) and ECB41_RS19080 and ECB41_RS0223020 and ECB41_RS06455 and ECB41_RS03680 and (WP_001281242.1 or ECB41_RS13810)

3. Protein biosynthesis
   => Protein biosynthesis  (cytosol)
   Genes: ECB41_RS04570 and ECB41_RS08115 and ECB41_RS08110 and ECB41_RS08050 and ECB41_RS08055 and (ECB41_RS05540 or ECB41_RS08140) and ECB41_RS06870 and ECB41_RS06435 and ECB41_RS08105 and ECB41_RS11825 and ECB41_RS07925 and ECB41_RS01740 and ECB41_RS08040 and ECB41_RS13035 and ECB41_RS01455 and ECB41_RS08165 and ECB41_RS20815 and unknown gene and ECB41_RS16260 and ECB41_RS01745 and ECB41_RS08085 and ECB41_RS08090 and ECB41_RS08680 and ECB41_RS08150 and ECB41_RS12275 and ECB41_RS08045 and ECB41_RS11840 and ECB41_RS08120 and ECB41_RS08035 and ECB41_RS06530 and ECB41_RS15515 and ECB41_RS08065 and ECB41_RS08100 and ECB41_RS07715 and ECB41_RS16245 and ECB41_RS08030 and (ECB41_RS08200 or WP_000004473.1) and ECB41_RS22275 and ECB41_RS08675 and ECB41_RS02840 and ECB41_RS19875 and ECB41_RS04565 and ECB41_RS01750 and ECB41_RS08070 and ECB41_RS02850 and ECB41_RS0225210 and ECB41_RS00595 and unknown gene and ECB41_RS08080 and ECB41_RS0224475 and ECB41_RS15465 and ECB41_RS08060 and (ECB41_RS02120 or ECB41_RS10595) and ECB41_RS08095 and ECB41_RS08145 and ECB41_RS20630 and ECB41_RS16250 and ECB41_RS08460 and ECB41_RS04225 and ECB41_RS08075 and ECB41_RS08155 and ECB41_RS08125 and ECB41_RS16640 and ECB41_RS02845 and ECB41_RS07930 and unknown gene and (ECB41_RS03080 or ECB41_RS05535) and ECB41_RS16255 and ECB41_RS08130 and unknown gene and ECB41_RS08455 and ECB41_RS22975 and ECB41_RS06865 and ECB41_RS14370 and ECB41_RS11565 and ECB41_RS16240 and ECB41_RS09265

4. RNA transcription
   => RNA transcription  (cytosol)
   Genes: ECB41_RS08160 and unknown genes and ECB41_RS02835 and (ECB41_RS08760 or WP_001031057.1) and ECB41_RS02830 and ECB41_RS12025 and (ECB41_RS04220 or WP_000239730.1) and ECB41_RS13325 and ECB41_RS09310 and unknown gene and (WP_000437375.1 or ECB41_RS09255) and ECB41_RS11835

Boundary reactions, cytosol, leaves the system: 4-Hydroxy-benzyl alcohol; 5-deoxyribose; 5-Methylthio-D-ribose; S-Adenosyl-4-methylthio-2-oxobutanoate; glycolaldehyde; Hydroquinone; Sodium; Biotin; 5-Deoxyadenosine; glycine betaine; KDO(2)-lipid IV(A) with laurate; [ThiS protein].

Boundary reactions, cytosol, both ways: 4,5-dihydroxy-2,3-pentanedione; Produced biomass; 5,6-Dimethylbenzimidazole; Sulfur; Thiocarboxy-[ThiS protein].

Boundary reactions, extracellular space, both ways: 1,5-Diaminopentane; 1-hydroxy S-ibuprofen; 1-hydroxy S-ibuprofen-glucuronide; 1-OH-midazolam-glucuronide; 1-OH-midazolam; 2-Dehydro-3-deoxy-D-gluconate; 2-Demethylmenaquinone 8; 2-hydroxy-atorvastatin-acid / ortho-hydroxy-atorvastatin acid; 2-hydroxy-atorvastatin-acyl-glucuronide; 2-hydroxy-atorvastatin-lactone / ortho-hydroxy-atorvastatin lactone; 2-hydroxy-atorvastatin-lactone-glucuronide; 2-hydroxy-S-ibuprofen; 2-hydroxy S-ibuprofen-glucuronide; 2-Hydroxyphenylacetate; 2-Oxobutanoate; 2-Hydroxycarbamazepine; 2-Hydroxy Carbamazepine Glucuronide; 2-Hydroxymetronidazole; 2-Hydroxymetronidazole Glucuronide; 3-hydroxy S-ibuprofen; 3-hydroxy S-ibuprofen-glucuronide; 3-methoxy-acetaminophen; 3-Hydroxycarbamazepine; 3-Hydroxy Carbamazepine Glucuronide; 3-Hydroxydesloratadine; 3-Hydroxydesloratadine Glucuronide; 3-Hydroxy N-Desethylamiodarone (3-Hydroxy_MDEA) (M8); 3-Hydroxy N-Desethylamiodarone Glucuronide (3-Hydroxy_MDEA_Glc) (M15); 3-Hydroxymorphinan; 3-Hydroxymorphinan O-Glucuronide; 4-Aminobutanoate; 4-Aminobenzoate; 4-Dehydroxytempol; 4-Dehydroxytempol 1-O-Glucuronide; 4-OH-midazolam-glucuronide; (4-hydroxyphenyl)acetaldehyde; 4-Hydroxydiclofenac; 4-Hydroxydiclofenac Glucuronide; 4-Hydroxybenzyl Ketoprofen; 4-Hydroxybenzyl Ketoprofen Glucuronide; 4-Hydroxy Levamisole (M1); 4-Hydroxy Levamisole Glucuronide; 4-Hydroxymethamphetamine; 4-Hydroxymethamphetamine Glucuronide; 4-Hydroxypropanolol; 4-Hydroxypropranolol Glucuronide; 4-Hydroxytriazolam; 4-Hydroxy Triazolam Glucuronide; 4-Hydroxyvoriconazole; 4-Hydroxyvoriconazole Glucuronide; 4-OH-midazolam; 5-Aminosalicylic Acid (Mesalamine); 5-Fluorouracil; 5-Methyltetrahydrofolate; 5-Hydroxy-Sulfapyridine; 5-Hydroxy-Sulfapyridine-O-Glucuronide; 5-hydroxy-fluvastatin; 5-hydroxy-fluvastatin-glucuronide; 6-beta-OH-gliclazide; 6-beta-OH-gliclazide-glucuronide; 6-hydroxy-fluvastatin; 6-hydroxy-fluvastatin-glucuronide; 7-beta-OH-gliclazide; 7-beta-OH-gliclazide-glucuronide; 7-Dehydrochenodeoxycholate; 3alpha,12alpha-Dihydroxy-7-oxo-5beta-cholanate; 7-hydroxy-Efavirenz; 7-hydroxy-Efavirenz Glucuronide; 8,14-Dihydroxyefavirenz; 8,14-Dihydroxyefavirenz Glucuronide; 8-hydroxy-Efavirenz; 8-hydroxy-Efavirenz Glucuronide; chenodeoxycholate; L-cysteate(1-); N-Hydroxylated Phenacetin; N-Hydroxylated Phenacetin Glucuronide; R-6-Hydroxywarfarin; R-6-Hydroxywarfarin Glucuronate; R-7-Hydroxywarfarin; R-7-Hydroxy Warfarin Glucuronate; R-8-Hydroxywarfarin; R-8-Hydroxywarfarin Glucuronate; S-4-Hydroxywarfarin; S-4-Hydroxywarfarin Glucuronate; S-6-Hydroxywarfarin; S-6-Hydroxywarfarin Glucuronate; Acetate; N-Acetyl-5-Aminosalicylic Acid; Acetyl 4-Aminobenzoylglycine; Acetyl 4-Aminobenzoylglycine Glucuronide; Acetoacetate; Acetaldehyde; N-acetyl-D-glucosamine; N-Acetylisoniazid; acetaminophen/ paracetamol; Acetaminophen Glucuronide; Acetaminophen glucuronide; Adenosine; Adenosylcobalamin; 2-Oxoglutarate; D-alanine; L-alanine; L-alanyl-L-aspartate; L-alanyl-L-glutamine; L-alanyl-L-glutamate; L-alanylglycine; L-alanyl-L-histidine; L-alanyl-L-leucine; L-alanyl-L-threonine; Allantoin; 4-Hydroxyalprazolam; 4-Hydroxyalprazolam Glucuronide; Alpha-Hydroxyalprazolam; Alpha-Hydroxyalprazolam Glucuronide; Desmethylalfentanil (AM14); Desmethylalfentanil Glucuronide (AM14 Glucuronide); AM1c (cyclosporine); AM1c-glucuronide (cyclosporine); N-(4-Hydroxyphenyl)Propanamide (AM5); N-(4-Hydroxyphenyl)Propanamide Glucuronide (AM5 Glucuronide); Desmethylnoralfentanil (AM6); Desmethylnoralfentanil Glucuronide (AM6 Glucuronide); Amiodarone; Carboxylamiodarone (M12); Carboxylamiodarone Glucuronide (M19); Amiodarone Glucuronide (M16); 4-Aminobenzoylglycine; 4-Aminobenzoylglycine Glucuronide; Oxidation Product Of M3 M6; Amantadine M6 Glucuronide; L-arabinose; Arbutin; L-arginine; L-asparagine; arsenite; arsenate; L-aspartate; atorvastatin-acid; atorvastatin-acyl-glucuronide / G2; atorvastatin-ether-glucuronide -G1; atorvastatin-lactone; atorvastatin-lactone-ether-glucuronide / G3; (Bis-(P-Hydroxyphenyl)-Pyridyl-2-Methane; Bis-(P-Hydroxy-Phenyl)-Pyridyl-2-Methane Glucuronide; BILR 355; BILR M10; BILR M12; BILR M14; BILR M15; BILR M16.

Boundary reactions, extracellular space, both ways: BILR M7; Bosentan; Bosentan Glucuronide; Biotin; Butyrate; butanesulfonate; benzoate; Benzoic Acid Glucuronide; Benzamide; calcium(2+); S-carboxy ibuprofen; S-carboxy ibuprofen glucuronide; Cob(I)alamin; Cob(II)alamin; Carbamazepine; Carbamazepine Glucuronide; Cadmium; CD6168; CD6168 Glucuronide; L-cysteinylglycine; Chloramphenicol; Chloramphenicol 3-Glucuronide; Choline; Cholate; Citrate; Chloride; Celecoxib; Carboxycelecoxib; Carboxycelecoxib Glucuronide; Celecoxib Glucuronide; Clopidogrel Carboxylic Acid; Clopidogrel Acyl-Beta-D-Glucuronide; Carbon dioxide; Co2+; L-Carnitine; cerivastatin-M1; cerivastatin-M23; cytosine; crotonobetaine; Cu2+; cerivastatin-M1-glucuronide; cerivastatin-M23-glucuronide; Cyanate; Cytidine; Deaminated Amiodarone (M5); Deaminated Amiodarone Glucuronide (M14); 2-deoxyadenosine; Diclofenac; Diclofenac Acyl Glucuronide; deoxycholic acid; Deoxycytidine; Di-N-Desethylamiodarone (DDEA); Di-N-Desethylamiodarone Glucuronide Conjugate (DDEA_Glc); Desmethylastemizole; Desmethylastemozole Glucuronide; Gemcitabine; 2,2-Difluorodeoxyuridine; glycochenodeoxycholate; Deoxyguanosine; 2,3-dihydroxicinnamic acid; 3-(2,3-Dihydroxyphenyl)propanoate; Digoxin; Digoxin 16-Glucuronide; Deoxyinosine; Deleobuvir; Deleobuvir Glucuronide; Dimethylamine; Dimethyl sulfide; Dimethyl sulfoxide; 5-O-Desmethyl Donepezil; 6-O-Desmethyldonepezil; Donepezil Metabolite M11; Donepezil Metabolite M12; Donepezil Metabolite M13; Donepezil Metabolite M14; Donepezil Metabolite M9; Etravarine Dihydroxylated (M4, M5, M6); Etravarine Dihydroxylated Glucuronide; Dihydroxyvoriconazole; Dihydroxyvoriconazole Glucuronide; 2-deoxy-D-ribose; Deoxyuridine; Dextrorphan; Dextrorphan O-Glucuronide; Efavirenz; Efavirenz Glucuronide; Eltrombopag; Eltrombopag Glucuronide (M2); Eltrombopag M3 (Glucuronide Conjugate); Eltrombopag M4 (Glucuronide Conjugate); Estradiol c; 17beta-estradiol 3-glucosiduronic acid; Estriol c; 16-Glucuronide-estriol; Estrone cytosol; estrone 3-glucosiduronic acid; Ethanolamine; ethanesulfonate; Ethanol; Ezetimibe; Ezetimibe Glucuronide; formaldehyde; 5-Fluorocytosine; Fe2+; Fe3+; Ferrichrome; Folate; Formate; D-Fructose; D-Fructuronate; L-Fucose 1-phosphate; Fumarate; fluvastatin; fluvstatin-glucuronide; des-isopropyl-dihydro-fluvastatin-tetranor; des-isopropyl-dihydro-fluvastatin-tetranor-glucuronide; D-Glucose 6-phosphate; D-Galactose; D-Galactarate; D-Galactonate; galactitol; D-Galacturonate; D-Glucosamine; gamma-butyrobetaine; glycocholate; glucuronide-conjugate of 3-methoxy-acetaminophen; D-glucose; D-gluconate; D-glucarate(2-); D-glucuronate; L-glutamine; Galantamine; Galantamine Glucuronide; L-glutamate; Glycine; Glycyl-L-asparagine; Glycyl-L-aspartate; glycine betaine; Glycerol; Glycerol 3-phosphate; glycolate; Gly-Cys; Glycyl-L-glutamine; Glycyl-L-glutamate; Glycylleucine; Glycyl-L-methionine; Glycylphenylalanine; Glycylproline; Glycyl-L-tyrosine; Gemfibrozil.

Boundary reactions, extracellular space, both ways: Gemfibrozil 1-O-Beta-Glucuronide; Gemfibrozil M1 (4-Ring Hydroxylated Metabolite); Gemfibrozil M2 (Benzyl Alcohol Metabolite); Gemfibrozil M3 (Benzoic Acid Metabolite); M3 Glucuronide; M2 Glucuronide; M1 Glucuronide; Guanosine; glucuronide-thiomethyl-acetaminophen conjugate; proton; Hydrogen; Water; Hexadecanoate (n-C16:0); hexanesulfonate; Hg2+; L-histidine; Hesperetin; Hesperetin 3,7-Diglucuronide; Hesperetin 3-O-Glucuronide (Aglycone Of Hesperidin); Hesperetin 3-O-Sulfate; Hesperetin 3-O-Glucuronide 7-Sulfate; Hesperetin 7-O-Glucuronide (Aglycone Of Hesperidin); Hesperetin 7-O-Sulfate; Hesperetin 7-O-Glucuronide 3-Sulfate; Hypoxanthine; ibuprofen-S; ibuprofen acyl glucuronide; L-Idonate; L-isoleucine; Indomethacin; Indomethacin Glucuronide; indole-3-acetate; Indole; Inosine; Indinavir; Indanyl Glucuronide M1; Isethionic acid; Isoniazid; Isosorbide 5-Mononitrate; Isosorbide 5-Mononitrate 2-Beta-D-Glucuronide; potassium; Ketoprofen (2-(3-Benzoylphenyl)Propionic Acid); Ketoprofen Glucuronide; D-lactate; L-lactate; Lactulose; Lactose; L-leucine; Losartan-E3174/ losartan-M6; Losartan; Losartan-N1-glucuronide; Losartan-M4 (glucuronide derivative); Losartan-N2-glucuronide / Losartan-M7; L-lysine; L-malate; Maltose; Maltohexaose; maltotriose; D-Mannose; D-Mannose 6-phosphate; mannotriose (beta-1,4); Midazolam; Midazolam Glucuronide; Midazolam-Glucuronide; Melibiose; methanol; D-Methionine; L-methionine; L-methionyl-L-alanine; L-methionine-R-sulfoxide; L-Methionine Sulfoxide; magnesium; Misonidazole; Misonidazole Glucuronide; Mn2+; D-Mannitol; 3-(n-Morpholino)Propanesulfonic Acid; Menaquinone 7; Menaquinone 8; Morphine; Morphine 3-Glucuronide; Morphine 6-Glucuronide; methanesulfonate; Metronidazole; Metronidazole Beta-D-Glucuronide; Sodium; Nicotinate; Nicotinamide; Ammonium; NMN; Nitrite; Nitrate; Nisoldipine (M5); Nisoldipine (M5) Glucuronide; Norverapamil; Norverapamil Glucuronide; O2; octadecanoate (n-C18:0); O-Desmethylepigalantamine; O-Desmethylepigalantamine Glucuronide; O-Desmethylgalantamine; O-Desmethylgalantamine Glucuronide; Etravarine Monohydroxylated (M1, M2, M3); Etravarine Monohydroxylated Glucuronide (M7); P-Hydroxyphenobarbital; Phenobarbital O-Glucuronide; Ornithine; oxalate(2-); phenylacetate; Lead; p-Cresol; L-phenylalanine; Protoheme; p-hydroxyphenylpropionic acid; 3-(3-Hydroxyphenyl)Propionate Glucuronide; Phenacetin Glucuronide; hydrogenphosphate; Pimelate; (R)-Pantothenate; Propionate; Diphosphate; Phenylpropanoate; L-proline; Probenecid; Probenecid Acyl Beta-D-Glucuronide; Prontosil; Prontosil Glucuronide; Propranolol; Propranolol Glucuronide; Paroxetine Mi; Paroxetine Mii; Paroxetine Mii Glucuronide; Paroxetine Mi Glucuronide; Putrescine; pitavastatin; pitavastatin-glucuronide; pravastatin; pravastatin glucuronide; Pyridoxamine; Pyridoxal; Pyridoxine; R406; Lactam N-Glucuronide Of R406; R529; Glucuronide R529; R788 (Fostamatinib); Regorafenib; regorafenib-N-ß-glucuronide; Repaglinide; Repaglinide Acyl-Beta-D-Glucuronide.

Boundary reactions, extracellular space, both ways: D-ribose; Riboflavin; L-Rhamnose; SKF 104557 (N-Despropyl Ropinirole); SKF 104557 Carbamyl Glucuronide; SKF 96990; SKF 96990 Glucuronide; Hydroxy Ropinirole; SKF 89124 Glucuronide; rosuvastatin; rosuvastatin-glucuronide; Salicin; Sb-611855 (Intermediate Of M3); Sb_Y (Intermediate Of M4); D-glucitol; SCH 488128; SCH 57871; SCH 57871 Glucuronide; selenate; selenite; D-serine; L-serine; Nw 1689 (N-Dealkylated Safinamide); Nw 1689 Acyl Glucuronide; Sulfathiazole; Sulfathiazole Glucuronide; Siroheme; simvastatin-acyl-glucuronide; 2-Sulfamoylacetylphenol; 2-Sulfamoylacetylphenol Glucuronide; simvastatin dihydroxy acid form; SN-38; SN38 glucuronide; sulfate; Spermidine; Sulfinpyrazone; Sulfinpyrazone Glucuronide; Sulfinpyrazone Sulfone; Sulfinpyrazone Sulfone Glucuronide; Sitagliptin; Sitagliptin M3 (Ether Glucuronide Conjugate Of A Hydroxylated Derivative); Sitagliptin M4 (N-Carbomyl Glucuronide Conjugate); Stachyose; Succinate; Sucrose; sulfoacetate; D-Tagaturonate; N-(2-Methyl-3-Chlorophenyl)-Anthranilic Acid; Taurine; taurocholate; taurochenodeoxycholate; Taurodeoxycholic acid; Troglitazone; Troglitazone Glucuronide; 5,6,7,8-Tetrahydrofolate; Thiamin; L-threonine; thiomethyl-sulphoxide-conjugate-acetaminophen; Thymidine; Tolfenamic Acid; Tolfenamic Acid 1A; Tolfenamic Acid 1B; Tolfenamic Acid 1X; Tolfenamic Acid 2; Tolfenamic Acid 2A; Tolfenamic Acid 3; Tolfenamic Acid 4; N-(2-Hydroxymethyl-3-Chlorophenyl)-Anthranilic Acid; N-(2-Hydroxymethyl-3-Chloro-4-Hydroxyphenyl)-Anthranilic Acid; N-(2-Formyl-3-Chlorophenyl) Anthranilic Acid; N-(2-Methyl-3- Chloro-4-Hydroxyphenyl)-Anthranilic Acid; Tolfenamic Acid M4A; N-(2-Methyl-3-Chloro-5-Hydroxyphenyl)-Anthranilic Acid; Tolfenamic Acid M5A; Tolfenamic Acid M5B; N-(2-Carboxy-3-Chlorophenyl)-Anthranilic Acid; N-(2-Methyl-3-Chloro-4-Metoxyphenyl)-Anthranilic Acid; Telmisartan; Telmisartan Glucuronide; trimethylamine; thiomethyl-conjugate-acetaminophen; Trimethylamine N-oxide; Tolcapone; Tolcapone N-Acetyl Amino Metabolite; Tolcapone N-Acetyl Amino Glucuronide; Tolcapone Amine Derivative; Tolcapone Amine Glucuronide; Tolcapone 3-Beta-D-Glucuronide; Tempol 1-O-Glucuronide And 4-O-Glucoside; Tempol 4-O-Glucoside; Tempol 4-O-Glucuronide; Tempol Hydroxylamine; Trehalose; L-tryptophan; thiomethyl-sulphoxide-acetaminophen-glucuronide; thiosulfate(2-); tetradecanoate (n-C14:0); L-tyrosine; uracil; Uridine; L-valine; Xanthine; xanthosine; aldehydo-D-xylose; Zinc.